Sphingolipid metabolism in Klebsiella pneumoniae KCTC 2242
Subsystem of AGORA2 Klebsiella pneumoniae KCTC 2242, a genome-scale metabolic model of Klebsiella pneumoniae KCTC 2242, version 2.01. It holds 12 reactions and 14 genes.
Reactions are grouped by the subsystem they have in other AGORA2 strains.

1. N-Acetyl-D-galactosaminyl-(N-acetylneuraminyl)-D-galactosyl-D-glucosylceramide Hydrolase
   N-Acetyl-D-galactosaminyl-1,4-beta-N-acetylneuraminyl-2,3-alpha-D- galactosyl-1,4-beta-D-glucosylceramide + Water <=> N-acetylneuraminate + GA2  (cytoplasm)
   Genes: KPN2242_RS13260 or KPN2242_RS20080 or WP_004174521.1 or KPN2242_RS19170 or WP_004899493.1

2. (N-Acetylneuraminyl)-D-galactosyl-D-glucosylceramide hydrolase
   beta-D-Galactosyl-1,4-beta-D-glucosylceramide + N-acetylneuraminate <=> alpha-N-acetylneuraminosyl-(2->3)-beta-D-galactosyl-(1->4)-beta-D-glucosylceramide(1-) + Water  (cytoplasm)
   Genes: KPN2242_RS13260 or WP_004899493.1 or KPN2242_RS19170 or KPN2242_RS20080 or WP_004174521.1

3. beta-D-Galactosyl-1,4-beta-D-glucosylceramide galactohydrolase
   beta-D-Galactosyl-1,4-beta-D-glucosylceramide + Water <=> D-Galactose + D-glucosyl-N-acylsphingosine  (cytoplasm)
   Genes: KPN2242_RS11400 or KPN2242_RS04820 or WP_004222103.1 or WP_004223054.1 or KPN2242_RS01190

4. beta-D-Galactosyl-1,4-beta-D-glucosylceramide galactohydrolase
   beta-D-Galactosyl-1,4-beta-D-glucosylceramide + Water <=> beta D-Galactose + D-glucosyl-N-acylsphingosine  (cytoplasm)
   Genes: WP_004222103.1 or WP_004223054.1 or KPN2242_RS01190 or KPN2242_RS11400 or KPN2242_RS04820

5. Phosphatidate Phosphatase, EC 3.1.3.4
   ceramide 1-phosphate(2-) + Water => N-acylsphingosine + hydrogenphosphate  (cytoplasm)
   Genes: WP_002911505.1

6. Sphingomyelin Synthase (Homo Sapiens)
   N-acylsphingosine + Phosphatidylcholine => diglyceride + sphingomyelin betaine  (cytoplasm)
   Genes: WP_002921035.1

7. Sphingomyelin Phosphodiesterase, EC 3.1.4.12
   Water + sphingomyelin betaine => choline phosphate(1-) + N-acylsphingosine + proton  (cytoplasm)
   Genes: KPN2242_RS01165

8. S-Adenosyl-L-Methionine:Phosphodimethylethanolamine N-Methyltransferase, EC 2.1.1.103
   Phosphodimethylethanolamine + S-Adenosyl-L-methionine <=> S-Adenosyl-L-homocysteine + choline phosphate(1-)  (cytoplasm)
   Genes: WP_004150429.1

9. S-Adenosyl-L-Methionine:Methylethanolamine Phosphate N-Methyltransferase, EC 2.1.1.103
   N-methylethanolaminium phosphate(1-) + S-Adenosyl-L-methionine <=> Phosphodimethylethanolamine + S-Adenosyl-L-homocysteine + 2 proton  (cytoplasm)
   Genes: WP_004150429.1

10. Phosphatidate Phosphatase, EC 3.1.3.4
   Water + sphingosine 1-phosphate(1-) => hydrogenphosphate + sphingosine(1+)  (cytoplasm)
   Genes: WP_002911505.1

11. Sialidase, Cytosol (Neu2)
   N-acetylneuraminosyl-D-galactosyl-N-acetyl-D-galactosaminyl-(N-acetylneuraminosyl)-D-galactosyl-D-glucosylceramide dianion + Water => N-acetylneuraminate + ganglioside GM1  (cytoplasm)
   Genes: WP_004174521.1 or KPN2242_RS20080 or WP_004899493.1 or KPN2242_RS19170 or KPN2242_RS13260

12. 3-Sn-Phosphatidate Phosphohydrolase Sphingolipid Metabolism, EC 3.1.3.4
   Water + (2S,3R)-2-azaniumyl-3-hydroxyoctadecyl phosphate => hydrogenphosphate + sphinganine(1+)  (cytoplasm)
   Genes: WP_002911505.1

Genes: KPN2242_RS13260, KPN2242_RS20080, WP_004174521.1, KPN2242_RS19170, WP_004899493.1, KPN2242_RS11400, KPN2242_RS04820, WP_004222103.1, WP_004223054.1, KPN2242_RS01190, WP_002911505.1, KPN2242_RS01165, WP_002921035.1, WP_004150429.1